Cardiolipin Biosynthesis CL(14:0/22:5(7Z,10Z,13Z,16Z,19Z)/16:0/20:4(5Z,8Z,11Z,14Z)) (SMP0299186)

Organism: Mus musculus
Category: Metabolite Pathway / Metabolic

Description
Cardiolipin (CL) is an important component of the inner mitochondrial membrane where it constitutes about 20% of the total lipid composition. It is essential for the optimal function of numerous enzymes that are involved in mitochondrial energy metabolism (Wikipedia). Cardiolipin biosynthesis occurs mainly in the mitochondria, but there also exists an alternative synthesis route for CDP-diacylglycerol that takes place in the endoplasmic reticulum. This second route may supplement this pathway. All membrane-localized enzymes are coloured dark green in the image. First, dihydroxyacetone phosphate (or glycerone phosphate) from glycolysis is used by the cytosolic enzyme glycerol-3-phosphate dehydrogenase [NAD(+)] to synthesize sn-glycerol 3-phosphate. Second, the mitochondrial outer membrane enzyme glycerol-3-phosphate acyltransferase esterifies an acyl-group to the sn-1 position of sn-glycerol 3-phosphate to form 1-acyl-sn-glycerol 3-phosphate (lysophosphatidic acid or LPA). Third, the enzyme 1-acyl-sn-glycerol-3-phosphate acyltransferase converts LPA into phosphatidic acid (PA or 1,2-diacyl-sn-glycerol 3-phosphate) by esterifying an acyl-group to the sn-2 position of the glycerol backbone. PA is then transferred to the inner mitochondrial membrane to continue cardiolipin synthesis. Fourth, magnesium-dependent phosphatidate cytidylyltransferase catalyzes the conversion of PA into CDP-diacylglycerol. Fifth, CDP-diacylglycerol--glycerol-3-phosphate 3-phosphatidyltransferase synthesizes phosphatidylglycerophosphate (PGP). Sixth, phosphatidylglycerophosphatase and protein-tyrosine phosphatase dephosphorylates PGP to form phosphatidylglycerol (PG). Last, cardiolipin synthase catalyzes the synthesis of cardiolipin by transferring a phosphatidyl group from a second CDP-diacylglycerol to PG. It requires a divalent metal cation cofactor.

References
PMID 3027100, PMID 3755721, PMID 3015943, PMID 1721057, PMID 16682971, PMID 16141072